Sesquiterpenoid and triterpenoid biosynthesis - Halorubrum sp. CBA1229
KEGG pathway halq00909
Organism: Halorubrum sp. CBA1229 (Prokaryotes > Archaea > Methanobacteriota > Halorubrum)
Genes are placed on KEGG's reference pathway by orthology. The organism may not use every step.
Class: Metabolism > Metabolism of terpenoids and polyketides

Reactions:
  trans,trans-Farnesyl diphosphate => Presqualene diphosphate. 2 trans,trans-Farnesyl diphosphate <=> Diphosphate + Presqualene diphosphate (R00702, EC 2.5.1.21). Catalysed by farnesyl-diphosphate farnesyltransferase: Hrr1229_016115.
  Presqualene diphosphate => Squalene. Presqualene diphosphate + NADPH + H+ <=> Diphosphate + Squalene + NADP+ (R02872, EC 2.5.1.21). Catalysed by farnesyl-diphosphate farnesyltransferase: Hrr1229_016115.
